Glycine, serine and threonine metabolism in Neisseria gonorrhoeae
Subsystem of 485.9947 (emmamglass/Bacterial_Pathogens_GENRE_Database), a genome-scale metabolic model of Neisseria gonorrhoeae. It holds 19 reactions and 25 genes.
The model file names no subsystems; reactions are grouped by the subsystem or pathway that their identifiers have in BiGG, VMH, KEGG or MetaCyc, so a group may be only a fragment of its pathway.
The model names genes by KEGG entries, such as ngk:NGK_2190. These are probably homologs, not this organism's own genes.

reaction | equation | compartment | EC | gene rule | PMID
rxn27943_c: D-Glycerate Dehydrogenase | Glycerate + NAD <-> Hydroxypyruvate + NADH + H+ | cytosol | 1.1.1.26, 1.1.1.29, 1.1.1.81 | ngk:NGK_2190 | -
rxn20630_c: 3Php Transaminase | phosphoserine + 2-Oxoglutarate <-> 3-Phosphonooxypyruvate + L-Glutamate | cytosol | 2.6.1.52 | nmp:NMBB_1871 | -
rxn16641_c: R09800 | Ectoine + H2O <-> (2S)-2-acetamido-4-aminobutanoate | cytosol | 3.5.4.44 | rtr:RTCIAT899_PB01870 | -
rxn16642_c: N2-acetyl-L-2,4-diaminobutanoate amidohydrolase | (2S)-2-acetamido-4-aminobutanoate + H2O <-> L-2,4-Diaminobutyrate + Acetate | cytosol | 3.5.1.-, 3.5.1.125 | daa:AKL17_0185 | -
rxn38153_c: ATP:L-homoserine O-phosphotransferase | ATP + L-Homoserine -> ADP + H+ + O-Phospho-L-homoserine | cytosol | 2.7.1.39 | this:HZT40_22850 or ngo:NGO2075 | -
rxn31088_c: O-Phospho-L-homoserine phospho-lyase (adding water) | O-Phospho-L-homoserine + H2O -> Phosphate + L-Threonine | cytosol | 4.2.3.1, 4.2.99.2 | ngo:NGO0689 | -
rxn30143_c: L-serine dehydratase | L-Threonine -> NH3 + 2-Oxobutyrate | cytosol | 4.3.1.19 | ngk:NGK_0614 | -
rxn27724_c: Aspartate Kinase | ATP + L-Aspartate <-> ADP + 4-Phospho-L-aspartate | cytosol | 2.7.2.4 | ngo:NGO0956 | -
rxn33374_c: Aspartate-Semialdehyde Dehydrogenase | 4-Phospho-L-aspartate + NADPH + H+ <-> L-Aspartate4-semialdehyde + NADP + Phosphate | cytosol | 1.2.1.11 | ngo:NGO1997 or kci:CKCE_0405 | -
rxn27933_c: Homoserine Dehydrogenase | NAD + L-Homoserine <-> NADH + H+ + L-Aspartate4-semialdehyde | cytosol | 1.1.1.3 | ngk:NGK_1097 | -
rxn27932_c: Homoserine Dehydrogenase | NADP + L-Homoserine <-> NADPH + H+ + L-Aspartate4-semialdehyde | cytosol | 1.1.1.3 | ngk:NGK_1097 | -
rxn30983_c: L-O-Phosphoserine phosphohydrolase | H2O + phosphoserine -> Phosphate + L-Serine | cytosol | 3.1.3.3 | ngo:NGO1468 or apo:Arcpr_1465 | -
rxn33994_c: Tryptophan Synthase | L-Serine + Indoleglycerol phosphate <-> H2O + L-Tryptophan + Glyceraldehyde3-phosphate | cytosol | 4.2.1.20 | ngk:NGK_0383 or ngo:NGO0274 | -
rxn32961_c: L-Serine Ammonia-Lyase | L-Serine -> NH3 + Pyruvate | cytosol | 4.2.1.13, 4.3.1.17, 4.3.1.19 | ngk:NGK_2503 or ngk:NGK_0614 | -
rxn06044_c: Cdp-Diacylglycerol:L-Serine 3-Phosphatidyltransferase | L-Serine + CDP-diacylglycerol <-> CMP + H+ + ps_BS | cytosol | 2.7.8.8 | nme:NMB1318 | -
rxn38130_c: 5,10-Methylenetetrahydrofolate:glycine hydroxymethyltransferase | L-Serine + Tetrahydrofolate <-> H2O + Glycine + 5-10-Methylenetetrahydrofolate | cytosol | 2.1.2.1 | ngk:NGK_0939 | -
rxn30384_c: Glycine-Cleavage Complex (Lipoylprotein), Mitochondrial | Glycine + H+ + Lipoylprotein <-> CO2 + S-Aminomethyldihydrolipoylprotein | cytosol | 1.4.4.2 | ngo:NGO1325 | -
rxn06600_c: S-Aminomethyldihydrolipoylprotein:(6S)-Tetrahydrofolate Aminomethyltransferase (Ammonia-Forming) | S-Aminomethyldihydrolipoylprotein + Tetrahydrofolate <-> NH3 + 5-10-Methylenetetrahydrofolate + Dihydrolipolprotein | cytosol | 2.1.2.10 | age:AA314_08926 or ngo:NGO1406 | -
rxn30386_c: dihydrolipoylprotein:NAD+ oxidoreductase | Dihydrolipolprotein + NAD <-> Lipoylprotein + NADH + H+ | cytosol | 1.8.1.4 | ngk:NGK_0885 or ngk:NGK_0874 or ngo:NGO0562 | -

Genes: ngk:NGK_2190, daa:AKL17_0185, nmp:NMBB_1871, ngk:NGK_0885, ngk:NGK_0874, ngo:NGO0562, rtr:RTCIAT899_PB01870, ngk:NGK_0383, ngo:NGO0274, ngk:NGK_2503, ngk:NGK_0614, age:AA314_08926, ngo:NGO1406, ngo:NGO0689, this:HZT40_22850, ngo:NGO2075, ngo:NGO1997, kci:CKCE_0405, ngo:NGO1325, ngo:NGO0956, ngo:NGO1468, apo:Arcpr_1465, nme:NMB1318, ngk:NGK_1097, ngk:NGK_0939